Lactobacillus plantarum strain FlyG7.1.6 (Tjmoutinho/Lactobacillus): Sphingolipid metabolism
Organism: Lactiplantibacillus plantarum
5 reactions and 4 genes.
The model file names no subsystems; reactions are grouped by the subsystem or pathway that their identifiers have in BiGG, VMH, KEGG or MetaCyc, so a group may be only a fragment of its pathway.

- H2O + LacCer ⇌ Galactose + Glucocerebroside in the cytosol. beta-D-Galactosyl-1,4-beta-D-glucosylceramide galactohydrolase (EC 3.2.1.23), encoded by 1590_._618_._peg_._2726.
- H2O + LacCer ⇌ beta D-Galactose + Glucocerebroside in the cytosol. beta-D-Galactosyl-1,4-beta-D-glucosylceramide galactohydrolase (EC 3.2.1.23), encoded by 1590_._618_._peg_._2726.
- H2O + Sphingomyelin ⇌ H+ + Ceramide + Phosphocholine in the cytosol. Sphingomyelin cholinephosphohydrolase (EC 3.1.4.12), encoded by 1590_._618_._peg_._2029.
- Neu5Ac + Cerebroside ⇌ H2O + GM4 in the cytosol. Acylneuraminyl hydrolase (EC 3.2.1.18), encoded by 1590_._618_._peg_._981.
- CDPcholine + Sphingoid ⇌ CMP + H+ + Sphingosyl-phosphocholine in the cytosol. CDPcholine:sphingosine cholinephosphotransferase (EC 2.7.8.10), encoded by 1590_._618_._peg_._318.

Genes: 1590_._618_._peg_._2726, 1590_._618_._peg_._2029, 1590_._618_._peg_._981, 1590_._618_._peg_._318